AGORA2 Lachnoclostridium nov ERR171281: Peptide metabolism
Organism: Lachnoclostridium nov ERR171281
18 reactions and 7 genes.
Reactions are grouped by the subsystem they have in other AGORA2 strains.

1. Hydrolysis of L-alanyl-L-aspartate, EC 3.4.11.23
   L-alanyl-L-aspartate + H2O ⇌ L-alanine + L-aspartate  (cytoplasm)
   Genes: ERR171281.contigs.RAST.CDS.3112 or ERR171281.contigs.RAST.CDS.762 or ERR171281.contigs.RAST.CDS.663 or ERR171281.contigs.RAST.CDS.5125 or ERR171281.contigs.RAST.CDS.3567 or ERR171281.contigs.RAST.CDS.3995 or ERR171281.contigs.RAST.CDS.4082

2. Hydrolysis of L-alanyl-L-glutamine, EC 3.4.11.23
   L-alanyl-L-glutamine + H2O ⇌ L-alanine + L-glutamine  (cytoplasm)
   Genes: ERR171281.contigs.RAST.CDS.663 or ERR171281.contigs.RAST.CDS.3112 or ERR171281.contigs.RAST.CDS.762 or ERR171281.contigs.RAST.CDS.5125 or ERR171281.contigs.RAST.CDS.3995 or ERR171281.contigs.RAST.CDS.3567 or ERR171281.contigs.RAST.CDS.4082

3. Hydrolysis of L-alanyl-L-glutamate, EC 3.4.11.23
   L-alanyl-L-glutamate + H2O ⇌ L-alanine + L-glutamate  (cytoplasm)
   Genes: ERR171281.contigs.RAST.CDS.663 or ERR171281.contigs.RAST.CDS.762 or ERR171281.contigs.RAST.CDS.3112 or ERR171281.contigs.RAST.CDS.5125 or ERR171281.contigs.RAST.CDS.3567 or ERR171281.contigs.RAST.CDS.3995 or ERR171281.contigs.RAST.CDS.4082

4. Hydrolysis of L-alanylglycine, EC 3.4.11.23
   L-alanylglycine + H2O ⇌ L-alanine + Glycine  (cytoplasm)
   Genes: ERR171281.contigs.RAST.CDS.762 or ERR171281.contigs.RAST.CDS.3112 or ERR171281.contigs.RAST.CDS.663 or ERR171281.contigs.RAST.CDS.5125 or ERR171281.contigs.RAST.CDS.3567 or ERR171281.contigs.RAST.CDS.3995 or ERR171281.contigs.RAST.CDS.4082

5. Hydrolysis of L-alanyl-L-histidine, EC 3.4.11.23
   L-alanyl-L-histidine + H2O ⇌ L-alanine + L-histidine  (cytoplasm)
   Genes: ERR171281.contigs.RAST.CDS.663 or ERR171281.contigs.RAST.CDS.762 or ERR171281.contigs.RAST.CDS.3112 or ERR171281.contigs.RAST.CDS.5125 or ERR171281.contigs.RAST.CDS.3567 or ERR171281.contigs.RAST.CDS.3995 or ERR171281.contigs.RAST.CDS.4082

6. Hydrolysis of L-alanyl-L-leucine, EC 3.4.11.23
   L-alanyl-L-leucine + H2O ⇌ L-alanine + L-leucine  (cytoplasm)
   Genes: ERR171281.contigs.RAST.CDS.663 or ERR171281.contigs.RAST.CDS.3112 or ERR171281.contigs.RAST.CDS.762 or ERR171281.contigs.RAST.CDS.5125 or ERR171281.contigs.RAST.CDS.3567 or ERR171281.contigs.RAST.CDS.3995 or ERR171281.contigs.RAST.CDS.4082

7. Hydrolysis of L-alanyl-L-threonine, EC 3.4.11.23
   L-alanyl-L-threonine + H2O ⇌ L-alanine + L-threonine  (cytoplasm)
   Genes: ERR171281.contigs.RAST.CDS.762 or ERR171281.contigs.RAST.CDS.3112 or ERR171281.contigs.RAST.CDS.663 or ERR171281.contigs.RAST.CDS.5125 or ERR171281.contigs.RAST.CDS.3995 or ERR171281.contigs.RAST.CDS.3567 or ERR171281.contigs.RAST.CDS.4082

8. Hydrolysis of L-methionyl-L-alanine, EC 3.4.11.23
   H2O + L-methionyl-L-alanine ⇌ L-alanine + L-methionine  (cytoplasm)
   Genes: ERR171281.contigs.RAST.CDS.762 or ERR171281.contigs.RAST.CDS.3112 or ERR171281.contigs.RAST.CDS.663 or ERR171281.contigs.RAST.CDS.5125 or ERR171281.contigs.RAST.CDS.3995 or ERR171281.contigs.RAST.CDS.3567 or ERR171281.contigs.RAST.CDS.4082

9. Hydrolysis of Glycyl-L-methionine, EC 3.4.11.23
   Glycyl-L-methionine + H2O ⇌ Glycine + L-methionine  (cytoplasm)
   Genes: ERR171281.contigs.RAST.CDS.663 or ERR171281.contigs.RAST.CDS.3112 or ERR171281.contigs.RAST.CDS.762 or ERR171281.contigs.RAST.CDS.5125 or ERR171281.contigs.RAST.CDS.3567 or ERR171281.contigs.RAST.CDS.3995 or ERR171281.contigs.RAST.CDS.4082

10. Hydrolysis of Glycyl-L-asparagine, EC 3.4.11.23
   Glycyl-L-asparagine + H2O ⇌ L-asparagine + Glycine  (cytoplasm)
   Genes: ERR171281.contigs.RAST.CDS.663 or ERR171281.contigs.RAST.CDS.762 or ERR171281.contigs.RAST.CDS.3112 or ERR171281.contigs.RAST.CDS.5125 or ERR171281.contigs.RAST.CDS.3995 or ERR171281.contigs.RAST.CDS.3567 or ERR171281.contigs.RAST.CDS.4082

11. Hydrolysis of Glycyl-L-aspartate, EC 3.4.11.23
   Glycyl-L-aspartate + H2O ⇌ L-aspartate + Glycine  (cytoplasm)
   Genes: ERR171281.contigs.RAST.CDS.663 or ERR171281.contigs.RAST.CDS.762 or ERR171281.contigs.RAST.CDS.3112 or ERR171281.contigs.RAST.CDS.5125 or ERR171281.contigs.RAST.CDS.3995 or ERR171281.contigs.RAST.CDS.3567 or ERR171281.contigs.RAST.CDS.4082

12. Hydrolysis of Glycyl-L-glutamine, EC 3.4.11.23
   Glycyl-L-glutamine + H2O ⇌ L-glutamine + Glycine  (cytoplasm)
   Genes: ERR171281.contigs.RAST.CDS.762 or ERR171281.contigs.RAST.CDS.3112 or ERR171281.contigs.RAST.CDS.663 or ERR171281.contigs.RAST.CDS.5125 or ERR171281.contigs.RAST.CDS.3995 or ERR171281.contigs.RAST.CDS.3567 or ERR171281.contigs.RAST.CDS.4082

13. Hydrolysis of Glycyl-L-glutamate, EC 3.4.11.23
   Glycyl-L-glutamate + H2O ⇌ L-glutamate + Glycine  (cytoplasm)
   Genes: ERR171281.contigs.RAST.CDS.3112 or ERR171281.contigs.RAST.CDS.762 or ERR171281.contigs.RAST.CDS.663 or ERR171281.contigs.RAST.CDS.5125 or ERR171281.contigs.RAST.CDS.3567 or ERR171281.contigs.RAST.CDS.3995 or ERR171281.contigs.RAST.CDS.4082

14. Hydrolysis of Glycylleucine, EC 3.4.11.2
   Glycylleucine + H2O ⇌ Glycine + L-leucine  (cytoplasm)
   Genes: ERR171281.contigs.RAST.CDS.663 or ERR171281.contigs.RAST.CDS.762 or ERR171281.contigs.RAST.CDS.3112 or ERR171281.contigs.RAST.CDS.5125 or ERR171281.contigs.RAST.CDS.3567 or ERR171281.contigs.RAST.CDS.3995 or ERR171281.contigs.RAST.CDS.4082

15. Hydrolysis of Glycylphenylalanine, EC 3.4.11.2
   Glycylphenylalanine + H2O ⇌ Glycine + L-phenylalanine  (cytoplasm)
   Genes: ERR171281.contigs.RAST.CDS.663 or ERR171281.contigs.RAST.CDS.3112 or ERR171281.contigs.RAST.CDS.762 or ERR171281.contigs.RAST.CDS.5125 or ERR171281.contigs.RAST.CDS.3567 or ERR171281.contigs.RAST.CDS.3995 or ERR171281.contigs.RAST.CDS.4082

16. Hydrolysis of Prolylglycine, EC 3.4.13.18
   Glycylproline + H2O ⇌ Glycine + L-proline  (cytoplasm)
   Genes: ERR171281.contigs.RAST.CDS.762 or ERR171281.contigs.RAST.CDS.3112 or ERR171281.contigs.RAST.CDS.663 or ERR171281.contigs.RAST.CDS.5125 or ERR171281.contigs.RAST.CDS.3995 or ERR171281.contigs.RAST.CDS.3567 or ERR171281.contigs.RAST.CDS.4082

17. Hydrolysis of Glycyl-L-tyrosine, EC 3.4.11.23
   Glycyl-L-tyrosine + H2O ⇌ Glycine + L-tyrosine  (cytoplasm)
   Genes: ERR171281.contigs.RAST.CDS.762 or ERR171281.contigs.RAST.CDS.3112 or ERR171281.contigs.RAST.CDS.663 or ERR171281.contigs.RAST.CDS.5125 or ERR171281.contigs.RAST.CDS.3995 or ERR171281.contigs.RAST.CDS.3567 or ERR171281.contigs.RAST.CDS.4082

18. Gly-Cys aminopeptidase
   Gly-Cys + H2O → L-cysteine + Glycine  (cytoplasm)
   Genes: ERR171281.contigs.RAST.CDS.3112 or ERR171281.contigs.RAST.CDS.762 or ERR171281.contigs.RAST.CDS.663 or ERR171281.contigs.RAST.CDS.5125 or ERR171281.contigs.RAST.CDS.3567 or ERR171281.contigs.RAST.CDS.3995 or ERR171281.contigs.RAST.CDS.4082

Genes: ERR171281.contigs.RAST.CDS.3112, ERR171281.contigs.RAST.CDS.762, ERR171281.contigs.RAST.CDS.663, ERR171281.contigs.RAST.CDS.5125, ERR171281.contigs.RAST.CDS.3567, ERR171281.contigs.RAST.CDS.3995, ERR171281.contigs.RAST.CDS.4082